A KEGG organism pathway
Organism: Staphylococcus aureus subsp. aureus SA268 (CA-MRSA) (Prokaryotes > Bacteria > Bacilli > Staphylococcus)
The steps and any description are KEGG's general ones. This genome's genes are matched to them by orthology.

## Reaction sequence 1
1) 5-(2-Hydroxyethyl)-4-methylthiazole => 4-Methyl-5-(2-phosphooxyethyl)thiazole. ATP + 5-(2-Hydroxyethyl)-4-methylthiazole <=> ADP + 4-Methyl-5-(2-phosphooxyethyl)thiazole (R04448, EC 2.7.1.50). Catalysed by hydroxyethylthiazole kinase: thiM (SA268_2004).
2) New starting compound: 4-Amino-5-hydroxymethyl-2-methylpyrimidine => 4-Amino-2-methyl-5-(phosphooxymethyl)pyrimidine. ATP + 4-Amino-5-hydroxymethyl-2-methylpyrimidine <=> ADP + 4-Amino-2-methyl-5-(phosphooxymethyl)pyrimidine (R03471, EC 2.7.1.49). Catalysed by hydroxymethylpyrimidine/phosphomethylpyrimidine kinase: thiD (SA268_2005).
3) 4-Amino-2-methyl-5-(phosphooxymethyl)pyrimidine => 4-Amino-5-hydroxymethyl-2-methylpyrimidine diphosphate. ATP + 4-Amino-2-methyl-5-(phosphooxymethyl)pyrimidine <=> ADP + 4-Amino-5-hydroxymethyl-2-methylpyrimidine diphosphate (R04509, EC 2.7.4.7). Catalysed by hydroxymethylpyrimidine/phosphomethylpyrimidine kinase: thiD.
4) 4-Amino-5-hydroxymethyl-2-methylpyrimidine diphosphate + 4-Methyl-5-(2-phosphooxyethyl)thiazole => Thiamin monophosphate. 4-Amino-5-hydroxymethyl-2-methylpyrimidine diphosphate + 4-Methyl-5-(2-phosphooxyethyl)thiazole <=> Diphosphate + Thiamin monophosphate (R03223, EC 2.5.1.3). Catalysed by thiamine-phosphate pyrophosphorylase: thiE (SA268_2003).

## Further reactions
* Adenylyl-[sulfur-carrier protein] => Thiocarboxy-[sulfur-carrier protein]. [Enzyme]-S-sulfanylcysteine + Adenylyl-[sulfur-carrier protein] + Reduced acceptor <=> AMP + Thiocarboxy-[sulfur-carrier protein] + [Enzyme]-cysteine + Acceptor (R07461, EC 2.8.1.4). Catalysed by tRNA uracil 4-sulfurtransferase: thiI (SA268_1663).
* 4-Amino-5-hydroxymethyl-2-methylpyrimidine diphosphate + 2-(2-Carboxy-4-methylthiazol-5-yl)ethyl phosphate => Thiamin monophosphate. 4-Amino-5-hydroxymethyl-2-methylpyrimidine diphosphate + 2-(2-Carboxy-4-methylthiazol-5-yl)ethyl phosphate <=> Thiamin monophosphate + Diphosphate + CO2 (R10712, EC 2.5.1.3). Catalysed by thiamine-phosphate pyrophosphorylase: thiE.
* Thiamin monophosphate => Thiamine. Thiamin monophosphate + H2O <=> Thiamine + Orthophosphate (R02135, EC 3.1.3.1, 3.1.3.100). Catalysed by alkaline phosphatase: phoB (SA268_2564); ribosome biogenesis GTPase / thiamine phosphate phosphatase: rsgA (SA268_1113).
* Thiamine => Thiamin diphosphate. ATP + Thiamine <=> AMP + Thiamin diphosphate (R00619, EC 2.7.6.2). Catalysed by thiamine pyrophosphokinase: thiN (SA268_1115).
* Thiamin diphosphate => Thiamin monophosphate. Thiamin diphosphate + H2O <=> Thiamin monophosphate + Orthophosphate (R00615, EC 3.6.1.-). Catalysed by ribosome biogenesis GTPase / thiamine phosphate phosphatase: rsgA.
* Thiamin diphosphate => Thiamin triphosphate. Thiamin diphosphate + ADP <=> Thiamin triphosphate + AMP (R11319, EC 2.7.4.3). Catalysed by adenylate kinase: adk (SA268_2131).
* Thiamine => 4-Amino-5-hydroxymethyl-2-methylpyrimidine + 5-(2-Hydroxyethyl)-4-methylthiazole. Thiamine + H2O <=> 4-Amino-5-hydroxymethyl-2-methylpyrimidine + 5-(2-Hydroxyethyl)-4-methylthiazole + H+ (R02133, EC 3.5.99.2). Catalysed by thiaminase (transcriptional activator TenA): tenA (SA268_2006).
* 4-Amino-5-aminomethyl-2-methylpyrimidine => 4-Amino-5-hydroxymethyl-2-methylpyrimidine. 4-Amino-5-aminomethyl-2-methylpyrimidine + H2O <=> 4-Amino-5-hydroxymethyl-2-methylpyrimidine + Ammonia (R09993, EC 3.5.99.2). Catalysed by thiaminase (transcriptional activator TenA): tenA.
* [Enzyme]-cysteine + L-Cysteine => [Enzyme]-S-sulfanylcysteine. [Enzyme]-cysteine + L-Cysteine <=> [Enzyme]-S-sulfanylcysteine + L-Alanine (R07460, EC 2.8.1.7). Catalysed by cysteine desulfurase: SA268_1579, SA268_1664.

The pathway described above: Thiamine metabolism - Staphylococcus aureus subsp. aureus SA268 (CA-MRSA)
KEGG pathway saug00730
Class: Metabolism > Metabolism of cofactors and vitamins

## Modules complete in this genome
* Thiamine salvage pathway, HMP/HET => TMP (M00899)
